Glycerolipid metabolism in Limosilactobacillus gastricus PS3
Subsystem of Lactobacillus gastricus PS3 (Tjmoutinho/Lactobacillus), a genome-scale metabolic model of Limosilactobacillus gastricus PS3. It holds 3 reactions and 11 genes.
The model file names no subsystems; reactions are grouped by the subsystem or pathway that their identifiers have in BiGG, VMH, KEGG or MetaCyc, so a group may be only a fragment of its pathway.

1. glycerol:NAD+ 2-oxidoreductase, EC 1.1.1.6
   NAD + Glycerol ⇌ NADH + H+ + Glycerone  (cytosol)
   Genes: (1144300_._3_._peg_._1101 or 1144300_._3_._peg_._1113 or 1144300_._3_._peg_._499 or 1144300_._3_._peg_._819) or (1144300_._3_._peg_._1101 or 1144300_._3_._peg_._1113 or 1144300_._3_._peg_._499 or 1144300_._3_._peg_._819)

2. ATP:glycerol 3-phosphotransferase, EC 2.7.1.30
   ATP + Glycerol ⇌ ADP + H+ + Glycerol-3-phosphate  (cytosol)
   Genes: 1144300_._3_._peg_._1653

3. Glycerol:NAD+ oxidoreductase, EC 1.1.1.-, 1.1.1.1, 1.1.1.21
   NAD + Glycerol ⇌ NADH + H+ + D-Glyceraldehyde  (cytosol)
   Genes: 1144300_._3_._peg_._1157 or 1144300_._3_._peg_._1547 or 1144300_._3_._peg_._726 or 1144300_._3_._peg_._727 or 1144300_._3_._peg_._818 or 1144300_._3_._peg_._833

Genes: 1144300_._3_._peg_._1101, 1144300_._3_._peg_._1113, 1144300_._3_._peg_._499, 1144300_._3_._peg_._819, 1144300_._3_._peg_._1653, 1144300_._3_._peg_._1157, 1144300_._3_._peg_._1547, 1144300_._3_._peg_._726, 1144300_._3_._peg_._727, 1144300_._3_._peg_._818, 1144300_._3_._peg_._833